Pyrimidine metabolism - Mannheimia haemolytica D174
KEGG pathway mhao00240
Organism: Mannheimia haemolytica D174 (Prokaryotes > Bacteria > other Gammaproteobacteria > Mannheimia)
The steps and any description are KEGG's general ones. This genome's genes are matched to them by orthology.
Class: Metabolism > Nucleotide metabolism

[Pyrimidine deoxyribonucleotide biosynthesis, UDP => dTTP (module M00938, complete in this genome)]
1. UDP => dUDP. dUDP + Thioredoxin disulfide + H2O <=> Thioredoxin + UDP (R02018, EC 1.17.4.1). Catalysed by ribonucleoside-diphosphate reductase alpha chain: J451_01845, J451_10675; ribonucleoside-diphosphate reductase beta chain: J451_01850, J451_10680.
2. dUDP <=> dUTP. ATP + dUDP <=> ADP + dUTP (R02331, EC 2.7.4.6). Catalysed by nucleoside-diphosphate kinase: ndk (J451_12110).
3. dUTP => dUMP. dUTP + H2O <=> dUMP + Diphosphate (R02100, EC 3.6.1.23). Catalysed by dUTP diphosphatase: J451_09720.
4. dUMP => dTMP. dUMP + 5,10-Methylenetetrahydrofolate <=> Dihydrofolate + dTMP (R02101, EC 2.1.1.45). Catalysed by thymidylate synthase: J451_05870.
5. dTMP => dTDP. ATP + dTMP <=> ADP + dTDP (R02094, EC 2.7.4.9). Catalysed by dTMP kinase: J451_06770.
6. dTDP <=> dTTP. ATP + dTDP <=> ADP + dTTP (R02093, EC 2.7.4.6). Catalysed by nucleoside-diphosphate kinase: ndk.

[Pyrimidine ribonucleotide biosynthesis, UMP => UDP/UTP,CDP/CTP (module M00052, complete in this genome)]
1. UMP <=> UDP. ATP + UMP <=> ADP + UDP (R00158, EC 2.7.4.22). Catalysed by uridylate kinase: J451_03000.
2. UDP <=> UTP. ATP + UDP <=> ADP + UTP (R00156, EC 2.7.4.6). Catalysed by nucleoside-diphosphate kinase: ndk.
3. UTP => CTP. ATP + UTP + Ammonia <=> ADP + Orthophosphate + CTP (R00571, EC 6.3.4.2). Catalysed by CTP synthase: pyrG (J451_05495). Alternatively: ATP + UTP + L-Glutamine + H2O <=> ADP + Orthophosphate + CTP + L-Glutamate (R00573, EC 6.3.4.2). Catalysed by CTP synthase: pyrG.
4. CTP <=> CDP. ATP + CDP <=> ADP + CTP (R00570, EC 2.7.4.6). Catalysed by nucleoside-diphosphate kinase: ndk.

[Deoxyribonucleotide biosynthesis, ADP/GDP/CDP/UDP => dATP/dGTP/dCTP/dUTP (module M00053, complete in this genome)]
1. ADP => dADP. dADP + Thioredoxin disulfide + H2O <=> Thioredoxin + ADP (R02017, EC 1.17.4.1). Catalysed by ribonucleoside-diphosphate reductase alpha chain: J451_01845, J451_10675; ribonucleoside-diphosphate reductase beta chain: J451_01850, J451_10680.
2. dADP => dATP. ATP + dADP <=> ADP + dATP (R01137, EC 2.7.4.6). Catalysed by nucleoside-diphosphate kinase: ndk.
3. New starting compound: GDP => dGDP. dGDP + Thioredoxin disulfide + H2O <=> GDP + Thioredoxin (R02019, EC 1.17.4.1). Catalysed by ribonucleoside-diphosphate reductase alpha chain: J451_01845, J451_10675; ribonucleoside-diphosphate reductase beta chain: J451_01850, J451_10680.
4. dGDP => dGTP. ATP + dGDP <=> ADP + dGTP (R01857, EC 2.7.4.6). Catalysed by nucleoside-diphosphate kinase: ndk.
5. New starting compound: CDP => dCDP. dCDP + Thioredoxin disulfide + H2O <=> Thioredoxin + CDP (R02024, EC 1.17.4.1). Catalysed by ribonucleoside-diphosphate reductase alpha chain: J451_01845, J451_10675; ribonucleoside-diphosphate reductase beta chain: J451_01850, J451_10680.
6. dCDP <=> dCTP. ATP + dCDP <=> ADP + dCTP (R02326, EC 2.7.4.6). Catalysed by nucleoside-diphosphate kinase: ndk.
7. New starting compound: UDP => dUDP. Reaction R02018 (J451_01845, J451_10675, J451_01850, J451_10680), as in step 1 of module M00938.
8. dUDP <=> dUTP. Reaction R02331 (ndk), as in step 2 of module M00938.

[De novo pyrimidine biosynthesis, glutamine (+ PRPP) => UMP (module M00051, partly present)]
1. L-Glutamine => Carbamoyl phosphate. 2 ATP + L-Glutamine + HCO3- + H2O <=> 2 ADP + Orthophosphate + L-Glutamate + Carbamoyl phosphate (R00575, EC 6.3.5.5). Catalysed by carbamoyl-phosphate synthase large subunit: carB (J451_08035); carbamoyl-phosphate synthase small subunit: J451_08040.
2. Carbamoyl phosphate => N-Carbamoyl-L-aspartate. Reaction R01397. No gene is listed for this step.
3. N-Carbamoyl-L-aspartate <=> (S)-Dihydroorotate. Reaction R01993. No gene is listed for this step.
4. (S)-Dihydroorotate <=> Orotate. (S)-Dihydroorotate + Fumarate <=> Orotate + Succinate (R01867, EC 1.3.98.1). Catalysed by dihydroorotate dehydrogenase (fumarate): J451_11895. Alternatively: (S)-Dihydroorotate + Quinone <=> Orotate + Hydroquinone (R01868, EC 1.3.5.2). Catalysed by dihydroorotate dehydrogenase: J451_00135.
5. Orotate + 5-Phospho-alpha-D-ribose 1-diphosphate <=> Orotidine 5'-phosphate. Orotidine 5'-phosphate + Diphosphate <=> Orotate + 5-Phospho-alpha-D-ribose 1-diphosphate (R01870, EC 2.4.2.10). Catalysed by orotate phosphoribosyltransferase: pyrE (J451_12180).
6. Orotidine 5'-phosphate => UMP. Orotidine 5'-phosphate <=> UMP + CO2 (R00965, EC 4.1.1.23). Catalysed by orotidine-5'-phosphate decarboxylase: J451_01640.

[Further reactions]
  3-Oxopropanoate => 3-Hydroxypropanoate. 3-Hydroxypropanoate + NADP+ <=> 3-Oxopropanoate + NADPH + H+ (R09289, EC 1.1.1.-). Catalysed by 3-hydroxy acid dehydrogenase / malonic semialdehyde reductase: J451_02795.
  Uracil => UMP. UMP + Diphosphate <=> Uracil + 5-Phospho-alpha-D-ribose 1-diphosphate (R00966, EC 2.4.2.9). Catalysed by uracil phosphoribosyltransferase: upp (J451_12425); pyrimidine operon attenuation protein / uracil phosphoribosyltransferase: J451_12440.
  UMP => Uridine. UMP + H2O <=> Uridine + Orthophosphate (R00963, EC 3.1.3.5, 3.1.3.-). Catalysed by 5'/3'-nucleotidase: J451_06270; pyrimidine 5'-nucleotidase: J451_05515; 5'-nucleotidase / UDP-sugar diphosphatase: ushA (J451_01775).
  Uridine => UMP. ATP + Uridine <=> ADP + UMP (R00964, EC 2.7.1.48). Catalysed by uridine kinase: J451_13535.
  UMP => Uracil. UMP + H2O <=> Uracil + D-Ribose 5-phosphate (R12955, EC 3.2.2.10). Catalysed by pyrimidine/purine-5'-nucleotide nucleosidase: J451_11700.
  Uridine => UMP. UTP + Uridine <=> UDP + UMP (R00967). Catalysed by uridine kinase: J451_13535.
  Uridine => UMP. GTP + Uridine <=> GDP + UMP (R00968, EC 2.7.1.48). Catalysed by uridine kinase: J451_13535.
  Uridine => UMP. ITP + Uridine <=> IDP + UMP (R00970). Catalysed by uridine kinase: J451_13535.
  Uridine <=> Uracil. Uridine + Orthophosphate <=> Uracil + alpha-D-Ribose 1-phosphate (R01876, EC 2.4.2.3). Catalysed by uridine phosphorylase: J451_07790.
  Uridine => UMP. dGTP + Uridine <=> dGDP + UMP (R01880). Catalysed by uridine kinase: J451_13535.
  Uridine => UMP. dTTP + Uridine <=> dTDP + UMP (R02097). Catalysed by uridine kinase: J451_13535.
  Uridine => UMP. dCTP + Uridine <=> dCDP + UMP (R02327). Catalysed by uridine kinase: J451_13535.
  Uridine => UMP. dUTP + Uridine <=> dUDP + UMP (R02332). Catalysed by uridine kinase: J451_13535.
  dUMP => dUDP. ATP + dUMP <=> ADP + dUDP (R02098, EC 2.7.4.9). Catalysed by dTMP kinase: J451_06770.
  dUMP => Deoxyuridine. dUMP + H2O <=> Deoxyuridine + Orthophosphate (R02102, EC 3.1.3.5, 3.1.3.-). Catalysed by 5'/3'-nucleotidase: J451_06270; pyrimidine 5'-nucleotidase: J451_05515; 5'-nucleotidase / UDP-sugar diphosphatase: ushA.
  Deoxyuridine => dUMP. ATP + Deoxyuridine <=> ADP + dUMP (R02099, EC 2.7.1.21). Catalysed by thymidine kinase: J451_02105.
  Deoxyuridine <=> Uracil. Deoxyuridine + Orthophosphate <=> Uracil + 2-Deoxy-D-ribose 1-phosphate (R02484, EC 2.4.2.3). Catalysed by uridine phosphorylase: J451_07790.
  dTMP => Thymidine. dTMP + H2O <=> Thymidine + Orthophosphate (R01569, EC 3.1.3.5, 3.1.3.-). Catalysed by 5'/3'-nucleotidase: J451_06270; pyrimidine 5'-nucleotidase: J451_05515; 5'-nucleotidase / UDP-sugar diphosphatase: ushA.
  Thymidine => dTMP. ATP + Thymidine <=> ADP + dTMP (R01567, EC 2.7.1.21). Catalysed by thymidine kinase: J451_02105.
  dTMP => Thymine. dTMP + H2O <=> Thymine + 2-Deoxy-D-ribose 1-phosphate (R12956, EC 3.2.2.10). Catalysed by pyrimidine/purine-5'-nucleotide nucleosidase: J451_11700.
  UTP => dUTP. UTP + Formate <=> dUTP + CO2 + H2O (R11635, EC 1.1.98.6). Catalysed by ribonucleoside-triphosphate reductase (formate): J451_10885.
  CMP => Cytosine. CMP + H2O <=> Cytosine + D-Ribose 5-phosphate (R00510, EC 3.2.2.10). Catalysed by pyrimidine/purine-5'-nucleotide nucleosidase: J451_11700.
  Cytidine => CMP. ATP + Cytidine <=> ADP + CMP (R00513, EC 2.7.1.48). Catalysed by uridine kinase: J451_13535.
  CMP => Cytidine. CMP + H2O <=> Cytidine + Orthophosphate (R00511, EC 3.1.3.5, 3.1.3.-). Catalysed by 5'/3'-nucleotidase: J451_06270; pyrimidine 5'-nucleotidase: J451_05515; 5'-nucleotidase / UDP-sugar diphosphatase: ushA.
  Cytidine => CMP. UTP + Cytidine <=> UDP + CMP (R00516). Catalysed by uridine kinase: J451_13535.
  CMP <=> CDP. ATP + CMP <=> ADP + CDP (R00512, EC 2.7.4.25). Catalysed by CMP/dCMP kinase: cmk (J451_01615).
  dCMP => Deoxycytidine. dCMP + H2O <=> Deoxycytidine + Orthophosphate (R01664, EC 3.1.3.5, 3.1.3.-). Catalysed by 5'/3'-nucleotidase: J451_06270; pyrimidine 5'-nucleotidase: J451_05515; 5'-nucleotidase / UDP-sugar diphosphatase: ushA.
  dCMP <=> dCDP. ATP + dCMP <=> ADP + dCDP (R01665, EC 2.7.4.25). Catalysed by CMP/dCMP kinase: cmk.
  2'-Deoxy-5-hydroxymethylcytidine-5'-diphosphate => 2'-Deoxy-5-hydroxymethylcytidine-5'-triphosphate. 2'-Deoxy-5-hydroxymethylcytidine-5'-diphosphate + ATP <=> 2'-Deoxy-5-hydroxymethylcytidine-5'-triphosphate + ADP (R00139, EC 2.7.4.6). Catalysed by nucleoside-diphosphate kinase: ndk.
  Deoxycytidine => Deoxyuridine. Deoxycytidine + H2O <=> Deoxyuridine + Ammonia (R02485, EC 3.5.4.5). Catalysed by cytidine deaminase: J451_03975.
  dCTP => dUTP. dCTP + H2O <=> dUTP + Ammonia (R02325, EC 3.5.4.13). Catalysed by dCTP deaminase: J451_13530.
  Cytidine => CMP. GTP + Cytidine <=> GDP + CMP (R00517, EC 2.7.1.48). Catalysed by uridine kinase: J451_13535.
  Cytidine => CMP. dATP + Cytidine <=> dADP + CMP (R01548). Catalysed by uridine kinase: J451_13535.
  Cytidine => Uridine. Cytidine + H2O <=> Uridine + Ammonia (R01878, EC 3.5.4.5). Catalysed by cytidine deaminase: J451_03975.
  Cytidine => CMP. dGTP + Cytidine <=> dGDP + CMP (R02091). Catalysed by uridine kinase: J451_13535.
  Cytidine => CMP. dCTP + Cytidine <=> dCDP + CMP (R02371). Catalysed by uridine kinase: J451_13535.
  Cytidine => CMP. dUTP + Cytidine <=> dUDP + CMP (R02372). Catalysed by uridine kinase: J451_13535.
  CTP => dCTP. CTP + Formate <=> dCTP + CO2 + H2O (R11636, EC 1.1.98.6). Catalysed by ribonucleoside-triphosphate reductase (formate): J451_10885.
  2',3'-Cyclic UMP => 3'-UMP. 2',3'-Cyclic UMP + H2O <=> 3'-UMP (R03538, EC 3.1.4.16). Catalysed by 2',3'-cyclic-nucleotide 2'-phosphodiesterase / 3'-nucleotidase: cpdB (J451_02045).
  3'-UMP => Uridine. 3'-UMP + H2O <=> Uridine + Orthophosphate (R01877, EC 3.1.3.6). Catalysed by 2',3'-cyclic-nucleotide 2'-phosphodiesterase / 3'-nucleotidase: cpdB; 5'/3'-nucleotidase: J451_06270.
  2',3'-Cyclic CMP => 3'-CMP. 2',3'-Cyclic CMP + H2O <=> 3'-CMP (R03929, EC 3.1.4.16). Catalysed by 2',3'-cyclic-nucleotide 2'-phosphodiesterase / 3'-nucleotidase: cpdB.
  3'-CMP => Cytidine. 3'-CMP + H2O <=> Cytidine + Orthophosphate (R02370, EC 3.1.3.6). Catalysed by 2',3'-cyclic-nucleotide 2'-phosphodiesterase / 3'-nucleotidase: cpdB; 5'/3'-nucleotidase: J451_06270.

[Modules complete in this genome]
  Pyrimidine ribonucleotide biosynthesis, UMP => UDP/UTP,CDP/CTP (M00052)
  Deoxyribonucleotide biosynthesis, ADP/GDP/CDP/UDP => dATP/dGTP/dCTP/dUTP (M00053)
  Pyrimidine deoxyribonucleotide biosynthesis, UDP => dTTP (M00938)
